De Novo Triacylglycerol Biosynthesis TG(20:0/15:0/20:1(11Z)) (SMP0018893, PW019768)

Organism: Homo sapiens
Category: Metabolite Pathway / Metabolic

Summary:
A triglyceride (TG, triacylglycerol, TAG, or triacylglyceride) is an ester derived from glycerol and three fatty acids. Triglycerides are the main constituents of body fat in humans and other animals, as well as vegetable fat. They are also present in the blood to enable the bidirectional transference of adipose fat and blood glucose from the liver, and are a major component of human skin oils. (Wikipedia) De novo biosynthesis of triglycerides is also known as the phosphatidic acid pathway, and it is mainly associated with the liver and adipose tissue. All membrane-localized enzymes are coloured dark green in the image. First, dihydroxyacetone phosphate (or glycerone phosphate) from glycolysis is used by the cytosolic enzyme glycerol-3-phosphate dehydrogenase [NAD(+)] to synthesize sn-glycerol 3-phosphate. Second, the mitochondrial outer membrane enzyme glycerol-3-phosphate acyltransferase esterifies an acyl-group to the sn-1 position of sn-glycerol 3-phosphate to form 1-acyl-sn-glycerol 3-phosphate (lysophosphatidic acid or LPA). The next three steps are localized to the endoplasmic reticulum membrane. The enzyme 1-acyl-sn-glycerol-3-phosphate acyltransferase converts LPA into phosphatidic acid (1,2-diacyl-sn-glycerol 3-phosphate) by esterifying an acyl-group to the sn-2 position of the glycerol backbone. Next, magnesium-dependent phosphatidate phosphatase catalyzes the conversion of phosphatidic acid into diacylglycerol. Last, the enzyme diacylglycerol O-acyltransferase synthesizes triacylglycerol from diacylglycerol and a fatty acyl-CoA.

Reactions:
1. NADH + Dihydroxyacetone phosphate + Hydrogen Ion => NAD + Glycerol 3-phosphate; catalyst: Glycerol-3-phosphate dehydrogenase [NAD(+)], cytoplasmic (GPD1)
2. Eicosanoyl-CoA + Glycerol 3-phosphate => Coenzyme A + LPA(20:0/0:0); catalyst: Glycerol-3-phosphate acyltransferase 1, mitochondrial (GPAM)
3. LPA(20:0/0:0) + Pentadecanoyl-CoA => Coenzyme A + PA(20:0/15:0); catalyst: 1-acyl-sn-glycerol-3-phosphate acyltransferase alpha (AGPAT1)
4. Water + PA(20:0/15:0) => DG(20:0/15:0/0:0) + Phosphate; catalyst: Phosphatidate phosphatase LPIN1 (LPIN1)
5. Gondoyl-CoA + DG(20:0/15:0/0:0) => Coenzyme A + TG(20:0/15:0/20:1(11Z)); catalyst: Diacylglycerol O-acyltransferase 1 (DGAT1)

Linked pathways:
Glycolysis via Dihydroxyacetone phosphate

Proteins:
Glycerol-3-phosphate acyltransferase 1, mitochondrial (GPAM, Q9HCL2); Glycerol-3-phosphate dehydrogenase [NAD(+)], cytoplasmic (GPD1, P21695); 1-acyl-sn-glycerol-3-phosphate acyltransferase alpha (AGPAT1, Q99943); Diacylglycerol O-acyltransferase 1 (DGAT1, O75907); Phosphatidate phosphatase LPIN1 (LPIN1, Q14693)

Metabolites:
Coenzyme A; DG(20:0/15:0/0:0); Dihydroxyacetone phosphate; Eicosanoyl-CoA; Glycerol 3-phosphate; Gondoyl-CoA; Hydrogen Ion; LPA(20:0/0:0); NAD; NADH; PA(20:0/15:0); Pentadecanoyl-CoA; Phosphate; TG(20:0/15:0/20:1(11Z)); Water

References:
PMID 18238778, PMID 21873652, PMID 16214399, PMID 8944226, PMID 24549054, PMID 7772607, PMID 14702039, PMID 17974005